Reactions with no subsystem in Lactococcus garvieae Lg2
Subsystem of AGORA2 Lactococcus garvieae Lg2, a genome-scale metabolic model of Lactococcus garvieae Lg2, version 2.01. It holds 1 reaction.

1. bio1
   0.0030965 10-Formyltetrahydrofolate + 0.0030965 2-Demethylmenaquinone 8 + 0.0030965 5-Methyltetrahydrofolate + 0.0030965 acyl carrier protein + 0.025011 Peptidoglycan polymer (n subunits) + 0.0030965 Adenosylcobalamin + 0.42793 L-alanine + 0.0030965 S-Adenosyl-L-methionine + 0.2467 L-arginine + 0.20083 L-asparagine + 0.20083 L-aspartate + 40.1102 ATP + 0.0030965 calcium(2+) + 0.0030965 Chloride + 0.010648 cardiolipin (tetraoctadecanoyl, n-C18:0) + 0.010648 cardiolipin (14-methyl-hexadecanoyl, anteiso-C17) + 0.010648 cardiolipin (15-methyl-hexadecanoyl, iso-C17) + 0.0030965 Coenzyme A + 0.0030965 Co2+ + 0.084104 CTP + 0.0030965 Cu2+ + 0.076147 L-cysteine + 0.019612 dATP + 0.012434 dCTP + 0.012434 dGTP + DNA replication + 0.019612 dTTP + 0.0030965 Flavin adenine dinucleotide oxidized + 0.0030965 Fe2+ + 0.0030965 Fe3+ + 0.21909 L-glutamine + 0.21909 L-glutamate + 0.50987 Glycine + 0.001806 glycerol teichoic acid (n=45), linked, unsubstituted + 0.001806 glycerol teichoic acid (n=45), linked, D-ala substituted + 0.001806 glycerol teichoic acid (n=45), linked, glucose substituted + 0.0030965 Reduced glutathione + 0.13541 GTP + 35.5403 Water + 0.079264 L-histidine + 0.2418 L-isoleucine + 0.0030965 potassium + 0.37539 L-leucine + 0.28544 L-lysine + 0.1278 L-methionine + 0.0030965 magnesium + 0.0030965 Mn2+ + 0.0030965 Menaquinone 8 + 0.0030965 Nicotinamide adenine dinucleotide + 0.0030965 Nicotinamide adenine dinucleotide phosphate + 0.010648 phosphatidylethanolamine (dioctadecanoyl, n-C18:0) + 0.010648 Phosphatidylethanolamine (14-methyl-hexadecanoyl, anteiso-C17) + 0.010648 Phosphatidylethanolamine (15-methyl-hexadecanoyl, iso-C17) + 0.010648 Phosphatidylglycerol (dioctadecanoyl, n-C18:0) + 0.010648 Phosphatidylglycerol (14-methyl-hexadecanoyl, anteiso-C17) + 0.010648 Phosphatidylglycerol (15-methyl-hexadecanoyl, iso-C17) + 0.15452 L-phenylalanine + 0.0030965 Protoheme + 0.18435 L-proline + Protein biosynthesis + 0.0030965 Putrescine + 0.0030965 Pyridoxal 5-phosphate + 0.0030965 Ubiquinone-8 + 0.0030965 Riboflavin + RNA transcription + 0.17946 L-serine + 0.0030965 Siroheme + 0.0030965 sulfate + 0.0030965 Spermidine + 0.001885 minor teichoic acid (acetylgalactosamine glucose phosphate, n=30) + 0.0030965 5,6,7,8-Tetrahydrofolate + 0.0030965 Thiamine diphosphate + 0.21107 L-threonine + 0.047202 L-tryptophan + 0.12068 L-tyrosine + 0.025011 Undecaprenyl diphosphate + 0.001806 UDP-D-glucuronate + 0.090832 UTP + 0.35223 L-valine + 0.0030965 Zinc → 0.025011 Peptidoglycan polymer (n-1 subunits) + 40 ADP + 0.0030965 apoprotein + Produced biomass + 0.0030965 Cobinamide + 0.0030965 5,6-Dimethylbenzimidazole + 40 proton + 39.9969 hydrogenphosphate + 0.48461 Diphosphate  (cytoplasm)